iECNA114_1301 (pascalaldo/bigg_models_data): Nucleotide Salvage Pathway
Organism: an organism or community that the file does not name
141 reactions and 78 genes.

- H2O + 2',3'-Cyclic UMP -> 3'-UMP + H+ in the periplasm. 2',3'-cyclic-nucleotide phosphodiesterase (UMP) (periplasm) (EC 3.1.4.16), encoded by ECNA114_4436.
- H2O + 3'-UMP -> Uridine + Phosphate in the periplasm. 3'-nucleotidase (UMP) (periplasm) (EC 3.1.3.6), encoded by ECNA114_4436.
- 2',3'-Cyclic CMP + H2O -> H+ + 3'-cmp in the periplasm. 2',3'-cyclic-nucleotide phosphodiesterase (CMP) (periplasm) (EC 3.1.4.16), encoded by ECNA114_4436.
- H2O + 3'-cmp -> Cytidine + Phosphate in the periplasm. 3'-nucleotidase (CMP) (periplasm) (EC 3.1.3.6), encoded by ECNA114_4436.
- H2O + 2',3'-Cyclic AMP -> 3'-AMP + H+ in the periplasm. 2',3'-cyclic-nucleotide phosphodiesterase (AMP) (periplasm) (EC 3.1.4.16), encoded by ECNA114_4436.
- 3'-AMP + H2O -> Adenosine + Phosphate in the periplasm. 3'-nucleotidase (AMP) (periplasm) (EC 3.1.3.6), encoded by ECNA114_4436.
- H2O + 2',3'-Cyclic GMP -> H+ + 3'-GMP in the periplasm. 2',3'-cyclic-nucleotide phosphodiesterase (GMP) (periplasm) (EC 3.1.4.16), encoded by ECNA114_4436.
- H2O + 3'-GMP -> Guanosine + Phosphate in the periplasm. 3'-nucleotidase (GMP) (periplasm) (EC 3.1.3.6), encoded by ECNA114_4436.
- AMP + ATP <-> 2 ADP in the cytosol. adenylate kinase (EC 2.7.4.3), encoded by ECNA114_0453.
- AMP + GTP <-> GDP + ADP in the cytosol. adentylate kinase (GTP) (EC 2.7.4.10, 2.7.4.4), encoded by ECNA114_0453.
- ATP -> Diphosphate + cAMP in the cytosol. adenylate cyclase (EC 4.6.1.1), encoded by ECNA114_3942.
- H2O + cAMP -> AMP + H+ in the cytosol. 3',5'-cyclic-nucleotide phosphodiesterase (EC 3.1.4.17, 3.1.4.53), encoded by ECNA114_3660.
- H2O + ADPribose -> AMP + alpha-D-Ribose 5-phosphate + 2 H+ in the cytosol. ADPribose diphosphatase (EC 3.6.1.13), encoded by ECNA114_3494 or ECNA114_3125.
- AMP + H2O -> alpha-D-Ribose 5-phosphate + Adenine in the cytosol. AMP nucleosidase (EC 3.2.2.4), encoded by ECNA114_2056.
- H+ + H2O + Adenine -> Ammonium + Hypoxanthine in the cytosol. adenine deaminase (EC 3.5.4.2), encoded by ECNA114_3819.
- H2O + Hypoxanthine + Nicotinamide adenine dinucleotide -> H+ + Nicotinamide adenine dinucleotide - reduced + Xanthine in the cytosol. hypoxanthine dehydrogenase (EC 1.17.1.4), encoded by ECNA114_2907 and ECNA114_2908 and ECNA114_2909.
- Phosphate + Xanthosine <-> alpha-D-Ribose 1-phosphate + Xanthine in the cytosol. purine-nucleoside phosphorylase (Xanthosine) (EC 2.4.2.-, 2.4.2.1), encoded by ECNA114_2483.
- Phosphate + Adenosine <-> Adenine + alpha-D-Ribose 1-phosphate in the cytosol. purine-nucleoside phosphorylase (Adenosine) (EC 2.4.2.1), encoded by ECNA114_4626.
- 5-Phospho-alpha-D-ribose 1-diphosphate + Adenine -> AMP + Diphosphate in the cytosol. adenine phosphoribosyltransferase (EC 2.4.2.7, 2.4.2.8), encoded by ECNA114_0448.
- Phosphate + Deoxyadenosine <-> 2-Deoxy-D-ribose 1-phosphate + Adenine in the cytosol. purine-nucleoside phosphorylase (Deoxyadenosine) (EC 2.4.2.1), encoded by ECNA114_4626.
- Phosphate + Deoxyuridine <-> 2-Deoxy-D-ribose 1-phosphate + Uracil in the cytosol. deoxyuridine phosphorylase (EC 2.4.2.1, 2.4.2.2, 2.4.2.3), encoded by ECNA114_4624 or ECNA114_4626.
- Phosphate + Deoxyguanosine <-> 2-Deoxy-D-ribose 1-phosphate + Guanine in the cytosol. purine-nucleoside phosphorylase (Deoxyguanosine) (EC 2.4.2.1, 2.4.2.4), encoded by ECNA114_2483 or ECNA114_4626.
- Deoxyinosine + Phosphate <-> 2-Deoxy-D-ribose 1-phosphate + Hypoxanthine in the cytosol. purine-nucleoside phosphorylase (Deoxyinosine) (EC 2.4.2.1, 2.4.2.4), encoded by ECNA114_2483 or ECNA114_4626.
- Thymidine + Phosphate <-> Thymine + 2-Deoxy-D-ribose 1-phosphate in the cytosol. thymidine phosphorylase (EC 2.4.2.2, 2.4.2.4), encoded by ECNA114_4624.
- 5-Phospho-alpha-D-ribose 1-diphosphate + Hypoxanthine -> Diphosphate + IMP in the cytosol. hypoxanthine phosphoribosyltransferase (Hypoxanthine) (EC 2.4.2.8), encoded by ECNA114_0258 or ECNA114_0117.
- H2O + IMP -> Phosphate + Inosine in the cytosol. 5'-nucleotidase (IMP) (EC 3.1.3.5, 3.1.3.99), encoded by ECNA114_2782.
- Inosine + H2O -> D-Ribose + Hypoxanthine in the cytosol. Inosine hydrolase (EC 3.2.2.1, 3.2.2.2, 3.2.2.8), encoded by ECNA114_0014.
- Phosphate + Inosine <-> Hypoxanthine + alpha-D-Ribose 1-phosphate in the cytosol. purine-nucleoside phosphorylase (Inosine) (EC 2.4.2.1, 2.4.2.15), encoded by ECNA114_2483 or ECNA114_4626.
- Phosphate + Guanosine <-> Guanine + alpha-D-Ribose 1-phosphate in the cytosol. purine-nucleoside phosphorylase (Guanosine) (EC 2.4.2.1, 2.4.2.15), encoded by ECNA114_2483 or ECNA114_4626.
- H+ + H2O + Guanine -> Ammonium + Xanthine in the cytosol. guanine deaminase (EC 3.5.4.3), encoded by ECNA114_2924.
- H2O + Xanthine + Nicotinamide adenine dinucleotide -> H+ + Urate + Nicotinamide adenine dinucleotide - reduced in the cytosol. xanthine dehydrogenase (EC 1.17.1.4), encoded by ECNA114_2907 and ECNA114_2908 and ECNA114_2909.
- 5-Phospho-alpha-D-ribose 1-diphosphate + Xanthine -> Diphosphate + Xanthosine 5'-phosphate in the cytosol. xanthine phosphoribosyltransferase (EC 2.4.2.22, 2.4.2.8), encoded by ECNA114_0258.
- Xanthosine 5'-phosphate + H2O -> Phosphate + Xanthosine in the cytosol. 5'-nucleotidase (XMP) (EC 3.1.3.5), encoded by ECNA114_2782.
- H2O + Xanthosine -> Xanthine + D-Ribose in the cytosol. Xanthosine hydrolase (EC 3.2.2.1), encoded by ECNA114_0014.
- 5-Phospho-alpha-D-ribose 1-diphosphate + Guanine -> Diphosphate + GMP in the cytosol. guanine phosphoribosyltransferase (EC 2.4.2.22, 2.4.2.7, 2.4.2.8), encoded by ECNA114_0258 or ECNA114_0117.
- ATP + GMP <-> GDP + ADP in the cytosol. guanylate kinase (GMP:ATP) (EC 2.7.4.8), encoded by ECNA114_3792.
- H2O + GMP -> Guanosine + Phosphate in the cytosol. 5'-nucleotidase (GMP) (EC 3.1.3.5), encoded by ECNA114_2782.
- ATP + Guanosine -> H+ + ADP + GMP in the cytosol. guanosine kinase (EC 2.7.1.73), encoded by ECNA114_0456.
- Uridine + Phosphate <-> Uracil + alpha-D-Ribose 1-phosphate in the cytosol. pyrimidine-nucleoside phosphorylase (uracil) (EC 2.4.2.2, 2.4.2.3), encoded by ECNA114_4136.
- 5,6-dihydrouracil + Nicotinamide adenine dinucleotide <-> Uracil + H+ + Nicotinamide adenine dinucleotide - reduced in the cytosol. dihydrouracil dehydrogenase (NAD) (EC 1.3.1.1), encoded by ECNA114_2237 and ECNA114_2236.
- H+ + Nicotinamide adenine dinucleotide - reduced + O2 + Uracil -> Ureidoacrylate peracid + Nicotinamide adenine dinucleotide in the cytosol. pyrimidine oxygenase, encoded by ECNA114_1083 and ECNA114_1078.
- Ureidoacrylate peracid + H2O -> Carbamate + H+ + Peroxyaminoacrylate in the cytosol. peroxyureidoacrylate hydrolase (EC 3.5.1.110), encoded by ECNA114_1082.
- 2 H+ + Carbamate -> Ammonium + CO2 in the cytosol. carbamate deaminase (EC 3.5.1.110, 4.2.1.104), spontaneous (no gene).
- Peroxyaminoacrylate + Nicotinamide adenine dinucleotide - reduced -> H2O + 3-Aminoacrylate + Nicotinamide adenine dinucleotide in the cytosol. peroxyaminoacrylate reductase, encoded by ECNA114_1081.
- H+ + H2O + 3-Aminoacrylate -> Malonate semialdehyde + Ammonium in the cytosol. 3-aminoacrylate hydrolase (EC 3.5.1.-), encoded by ECNA114_1080.
- Malonate semialdehyde + H+ + Nicotinamide adenine dinucleotide phosphate - reduced -> Nicotinamide adenine dinucleotide phosphate + 3-Hydroxypropanoate in the cytosol. malonic semialdehyde reductase (EC 1.1.1.-, 1.1.1.298), encoded by ECNA114_1079 or ECNA114_1620.
- 5-Phospho-alpha-D-ribose 1-diphosphate + Uracil -> Diphosphate + UMP in the cytosol. uracil phosphoribosyltransferase (EC 2.4.2.9), encoded by ECNA114_2571.
- H2O + UMP -> Uridine + Phosphate in the cytosol. 5'-nucleotidase (UMP) (EC 3.1.3.5), encoded by ECNA114_2782 or ECNA114_4614.
- Uridine + GTP -> H+ + GDP + UMP in the cytosol. uridine kinase (GTP:Uridine) (EC 2.7.1.48), encoded by ECNA114_2164.
- ATP + UMP <-> ADP + UDP in the cytosol. UMP kinase (EC 2.7.4.14, 2.7.4.22, 2.7.4.4), encoded by ECNA114_0996 or ECNA114_0160.
- ATP + Inosine -> H+ + ADP + IMP in the cytosol. insosine kinase (EC 2.7.1.73), encoded by ECNA114_0456.
- 2 ATP + H+ -> Diphosphate + P1,P4-Bis(5'-adenosyl) tetraphosphate in the cytosol. Ap4A synthetase (EC 2.7.7), encoded by ECNA114_2931.
- H2O + P1,P4-Bis(5'-adenosyl) tetraphosphate -> 2 H+ + 2 ADP in the cytosol. Ap4A hydrolase (EC 3.6.1.41), encoded by ECNA114_0039.
- H2O + P1,P5-Bis(5'-adenosyl) pentaphosphate -> ATP + 2 H+ + ADP in the cytosol. Ap5A hydrolase (EC 3.6.1.61), encoded by ECNA114_0039.
- ATP + H+ + H2O -> Ammonium + ITP in the cytosol. ATP amine hydrolysis (spontaneous) (EC 3.5.4.17, 3.5.4.18), spontaneous (no gene).
- AMP + ITP <-> IDP + ADP in the cytosol. adentylate kinase (ITP), encoded by ECNA114_0453.
- H2O + ITP -> Phosphate + H+ + IDP in the cytosol. nucleoside-triphosphatase (ITP) (EC 3.6.1, 3.6.1.5), encoded by ECNA114_4380 or ECNA114_4636.
- H2O + ITP -> H+ + Diphosphate + IMP in the cytosol. Nucleoside triphosphate pyrophosphorylase (itp) (EC 3.6.1.-, 3.6.1.8, 3.6.1.9), encoded by ECNA114_3002.
- CMP + H2O -> Cytosine + alpha-D-Ribose 5-phosphate in the cytosol. CMP nucleosidase (EC 3.2.2.10), no gene assigned.
- H+ + H2O + Cytosine -> Ammonium + Uracil in the cytosol. Cytosine deaminase (EC 3.5.4.1), encoded by ECNA114_0324.
- ATP + CMP <-> CDP + ADP in the cytosol. cytidylate kinase (CMP) (EC 2.7.4.14, 2.7.4.25), encoded by ECNA114_0996.
- ATP + CDP <-> CTP + ADP in the cytosol. nucleoside-diphosphate kinase (ATP:CDP) (EC 2.7.4.6), encoded by ECNA114_2596 or ECNA114_0453.
- CTP + H2O -> Phosphate + H+ + CDP in the cytosol. nucleoside-triphosphatase (CTP) (EC 3.6.1.15, 3.6.1.5), encoded by ECNA114_4380.
- Reduced thioredoxin + CDP -> H2O + dCDP + Oxidized thioredoxin in the cytosol. ribonucleoside-diphosphate reductase (CDP) (EC 1.17.4.1), encoded by ((ECNA114_2327 and ECNA114_2328) and ECNA114_3919) or ((ECNA114_2327 and ECNA114_2328) and ECNA114_2655).
- dCMP + ATP <-> ADP + dCDP in the cytosol. cytidylate kinase (dCMP) (EC 2.7.4.13, 2.7.4.14, 2.7.4.25), encoded by ECNA114_0996.
- ATP + dCDP <-> dCTP + ADP in the cytosol. nucleoside-diphosphate kinase (ATP:dCDP) (EC 2.7.4.6), encoded by ECNA114_0453 or ECNA114_2596.
- H+ + H2O + dCTP -> Ammonium + dUTP in the cytosol. dCTP deaminase (EC 3.5.4.13), encoded by ECNA114_2163.
- H2O + dUTP -> H+ + Diphosphate + dUMP in the cytosol. dUTP diphosphatase (EC 3.6.1.-, 3.6.1.23, 3.6.1.9), encoded by ECNA114_3785 or ECNA114_2344.
- H2O + dUMP -> Phosphate + Deoxyuridine in the cytosol. 5'-nucleotidase (dUMP) (EC 3.1.3.5, 3.1.3.89), encoded by ECNA114_2381 or ECNA114_2782 or ECNA114_4614.
- ATP + Deoxyuridine -> H+ + ADP + dUMP in the cytosol. deoxyuridine kinase (ATP:Deoxyuridine) (EC 2.7.1.145, 2.7.1.21), encoded by ECNA114_1409.
- 5,10-Methylenetetrahydrofolate + dUMP -> dTMP + 7,8-Dihydrofolate in the cytosol. thymidylate synthase (EC 2.1.1.45), encoded by ECNA114_2885.
- ATP + dTMP <-> dTDP + ADP in the cytosol. dTMP kinase (EC 2.7.4.12, 2.7.4.13, 2.7.4.9), encoded by ECNA114_1155.
- dTDP + ATP <-> dTTP + ADP in the cytosol. nucleoside-diphosphate kinase (ATP:dTDP) (EC 2.7.4.6), encoded by ECNA114_0453 or ECNA114_2596.
- dTTP + H2O -> H+ + dTMP + Diphosphate in the cytosol. Nucleoside triphosphate pyrophosphorylase (dttp) (EC 3.6.1.19, 3.6.1.9), encoded by ECNA114_2818 or ECNA114_2344.
- dTMP + H2O -> Thymidine + Phosphate in the cytosol. 5'-nucleotidase (dTMP) (EC 3.1.3.35, 3.1.3.5, 3.1.3.89), encoded by ECNA114_2381 or ECNA114_2782 or ECNA114_4614.
- Thymidine + ATP -> H+ + dTMP + ADP in the cytosol. thymidine kinase (ATP:thymidine) (EC 2.7.1.145, 2.7.1.21), encoded by ECNA114_1409.
- ATP + dUMP <-> ADP + dUDP in the cytosol. uridylate kinase dUMP (EC 2.7.4.13, 2.7.4.4, 2.7.4.9), encoded by ECNA114_0160.
- ATP + dUDP <-> dUTP + ADP in the cytosol. nucleoside-diphosphate kinase (ATP:dUDP) (EC 2.7.4.6), encoded by ECNA114_2596 or ECNA114_0453.
- H2O + dCTP -> dCMP + H+ + Diphosphate in the cytosol. Nucleoside triphosphate pyrophosphorylase (dctp) (EC 3.6.1.12, 3.6.1.65, 3.6.1.9), encoded by ECNA114_2818 or ECNA114_2344 or ECNA114_1805.
- H2O + dCMP -> Phosphate + Deoxycytidine in the cytosol. 5'-nucleotidase (dCMP) (EC 3.1.3.5, 3.1.3.89), encoded by ECNA114_2782 or ECNA114_2381.
- H+ + H2O + Deoxycytidine -> Deoxyuridine + Ammonium in the cytosol. deoxycytidine deaminase (EC 3.5.4.5), encoded by ECNA114_2233.
- glutaredoxin (reduced) + CDP -> glutaredoxin (oxidized) + H2O + dCDP in the cytosol. ribonucleoside-diphosphate reductase (CDP) (glutaredoxin), encoded by (ECNA114_0791 and (ECNA114_2707 and ECNA114_2708)) or (ECNA114_3763 and (ECNA114_2707 and ECNA114_2708)) or (ECNA114_1701 and (ECNA114_2707 and ECNA114_2708)) or (ECNA114_1122 and (ECNA114_2707 and ECNA114_2708)).
- CTP + H2O -> Diphosphate + H+ + CMP in the cytosol. Nucleoside triphosphate pyrophosphorylase (ctp) (EC 3.6.1.65, 3.6.1.8, 3.6.1.9), encoded by ECNA114_1805 or ECNA114_2818.
- 2 H+ + CTP + 2 Flavodoxin reduced -> dCTP + H2O + 2 flavodoxin semi oxidized in the cytosol. ribonucleoside-triphosphate reductase (CTP) (flavodoxin), encoded by (ECNA114_0623 and ECNA114_4063 and ECNA114_4460 and ECNA114_4459) or (ECNA114_2937 and ECNA114_4063 and ECNA114_4460 and ECNA114_4459) or (ECNA114_0623 and ECNA114_4460) or (ECNA114_2937 and ECNA114_4460).
- P1,P4-Bis(5'-guanosyl) tetraphosphate + H2O -> 2 H+ + 2 GDP in the cytosol. Gp4G hydrolase, encoded by ECNA114_0039.
- H+ + H2O + GTP -> Ammonium + XTP in the cytosol. GTP amine hydrolysis (spontaneous), spontaneous (no gene).
- H2O + XTP -> Phosphate + H+ + XDP in the cytosol. nucleoside-triphosphatase (XTP) (EC 3.6.1), encoded by ECNA114_4636.
- H2O + XTP -> Xanthosine 5'-phosphate + H+ + Diphosphate in the cytosol. Nucleoside triphosphate pyrophosphorylase (xtp) (EC 3.6.1.-, 3.6.1.66), encoded by ECNA114_3002.
- GTP -> 3',5'-Cyclic GMP + Diphosphate in the cytosol. guanylate cyclase (EC 4.6.1.1, 4.6.1.2), no gene assigned.
- 3',5'-Cyclic GMP + H2O -> GMP + H+ in the cytosol. 3',5'-cyclic-nucleotide phosphodiesterase (EC 3.1.4.17, 3.1.4.35), encoded by ECNA114_3660.
- GDP + ATP <-> GTP + ADP in the cytosol. nucleoside-diphosphate kinase (ATP:GDP) (EC 2.7.4.6), encoded by ECNA114_0453 or ECNA114_2596.
- ATP + UDP <-> UTP + ADP in the cytosol. nucleoside-diphosphate kinase (ATP:UDP) (EC 2.7.4.6), encoded by ECNA114_0453 or ECNA114_2596.
- H2O + UTP -> H+ + Diphosphate + UMP in the cytosol. Nucleoside triphosphate pyrophosphorylase (utp) (EC 3.6.1.8, 3.6.1.9), encoded by ECNA114_2818.
- 2 H+ + UTP + 2 Flavodoxin reduced -> H2O + 2 flavodoxin semi oxidized + dUTP in the cytosol. ribonucleoside-triphosphate reductase (UTP) (flavodoxin), encoded by (ECNA114_0623 and ECNA114_4063 and ECNA114_4460 and ECNA114_4459) or (ECNA114_2937 and ECNA114_4063 and ECNA114_4460 and ECNA114_4459) or (ECNA114_0623 and ECNA114_4460) or (ECNA114_2937 and ECNA114_4460).
- Nicotinate D-ribonucleotide + H+ + ATP <-> Diphosphate + Deamino-NAD+ in the cytosol. nicotinate-nucleotide adenylyltransferase (EC 2.7.7.1, 2.7.7.18), encoded by ECNA114_0579.
- Xanthosine 5'-phosphate + H2O -> Phosphate + Xanthosine in the periplasm. 5'-nucleotidase (XMP) (EC 3.1.3.5), encoded by ECNA114_0459 or ECNA114_4227.
- IMP + H2O -> Phosphate + Inosine in the periplasm. 5'-nucleotidase (IMP) (EC 3.1.3.5, 3.1.3.99), encoded by ECNA114_0459 or ECNA114_4227.
- dIMP + H2O -> Phosphate + Deoxyinosine in the periplasm. 5'-nucleotidase (dIMP) (periplasm), encoded by ECNA114_0459 or ECNA114_4227.
- dUMP + H2O -> Phosphate + Deoxyuridine in the periplasm. 5'-nucleotidase (dUMP) (EC 3.1.3.5, 3.1.3.89), encoded by ECNA114_0459 or ECNA114_4227.
- H2O + UMP -> Uridine + Phosphate in the periplasm. 5'-nucleotidase (UMP) (EC 3.1.3.5), encoded by ECNA114_0459 or ECNA114_4227.
- H2O + dCMP -> Deoxycytidine + Phosphate in the periplasm. 5'-nucleotidase (dCMP) (EC 3.1.3.5, 3.1.3.89), encoded by ECNA114_0459 or ECNA114_4227.
- H2O + CMP -> Phosphate + Cytidine in the cytosol. 5'-nucleotidase (CMP) (EC 3.1.3.5, 3.1.3.91), encoded by ECNA114_2782.
- H+ + H2O + Cytidine -> Uridine + Ammonium in the cytosol. cytidine deaminase (EC 3.5.4.5), encoded by ECNA114_2233.
- Cytidine + GTP -> H+ + GDP + CMP in the cytosol. cytidine kinase (GTP) (EC 2.7.1.213, 2.7.1.48), encoded by ECNA114_2164.
- CMP + H2O -> Cytidine + Phosphate in the periplasm. 5'-nucleotidase (CMP) (EC 3.1.3.5, 3.1.3.91), encoded by ECNA114_0459 or ECNA114_4227.
- dTMP + H2O -> Phosphate + Thymidine in the periplasm. 5'-nucleotidase (dTMP) (EC 3.1.3.35, 3.1.3.5, 3.1.3.89), encoded by ECNA114_0459 or ECNA114_4227.
- dAMP + H2O -> Deoxyadenosine + Phosphate in the periplasm. 5'-nucleotidase (dAMP) (EC 3.1.3.5, 3.1.3.89), encoded by ECNA114_0459 or ECNA114_4227.
- AMP + H2O -> Phosphate + Adenosine in the cytosol. 5'-nucleotidase (AMP) (EC 3.1.3.5), encoded by ECNA114_2782.
- H+ + H2O + Adenosine -> Ammonium + Inosine in the cytosol. Adenosine deaminase (EC 3.5.4.4), encoded by ECNA114_1670.
- ATP + Adenosine -> AMP + H+ + ADP in the cytosol. adenosine kinase (EC 2.7.1.20, 2.7.1.74), encoded by ECNA114_0453.
- AMP + H2O -> Adenosine + Phosphate in the periplasm. 5'-nucleotidase (AMP) (EC 3.1.3.5), encoded by ECNA114_0459 or ECNA114_4227.
- dGMP + H2O -> Deoxyguanosine + Phosphate in the periplasm. 5'-nucleotidase (dGMP) (EC 3.1.3.5, 3.1.3.89), encoded by ECNA114_0459 or ECNA114_4227.
- H2O + GMP -> Guanosine + Phosphate in the periplasm. 5'-nucleotidase (GMP) (EC 3.1.3.5), encoded by ECNA114_0459 or ECNA114_4227.
- ATP + H2O -> Phosphate + H+ + ADP in the cytosol. nucleoside-triphosphatase (ATP) (EC 3.6.1.15, 3.6.1.3, 3.6.1.5), encoded by ECNA114_0589 or ECNA114_4380.
- H2O + GTP -> Phosphate + H+ + GDP in the cytosol. nucleoside-triphosphatase (GTP) (EC 3.6.1.15, 3.6.1.5, 3.6.5.1), encoded by ECNA114_4380.
- GTP + H2O -> H+ + GDP + Phosphate in the periplasm. nucleoside-triphosphatase (GTP) (periplasm) (EC 3.6.1.15, 3.6.1.5, 3.6.5.1), encoded by ECNA114_1060.
- H2O + GTP -> H+ + Diphosphate + GMP in the cytosol. Nucleoside triphosphate pyrophosphorylase (gtp) (EC 3.6.1.-, 3.6.1.8, 3.6.1.9), encoded by ECNA114_0092 or ECNA114_2818.
- ATP + H2O -> AMP + H+ + Diphosphate in the cytosol. Nucleoside triphosphate pyrophosphorylase (atp) (EC 3.6.1.8, 3.6.1.9), encoded by ECNA114_2818.
- H2O + GTP -> Inorganic triphosphate + Guanosine in the cytosol. Nucleoside triphosphate tripolyhydrolase, encoded by ECNA114_0151.
- Reduced thioredoxin + ADP -> H2O + dADP + Oxidized thioredoxin in the cytosol. ribonucleoside-diphosphate reductase (ADP) (EC 1.17.4.1), encoded by ((ECNA114_2327 and ECNA114_2328) and ECNA114_2655) or ((ECNA114_2327 and ECNA114_2328) and ECNA114_3919).
- ATP + dAMP <-> dADP + ADP in the cytosol. deoxyadenylate kinase (EC 2.7.4.11, 2.7.4.13, 2.7.4.3), encoded by ECNA114_0453.
- ATP + dADP <-> dATP + ADP in the cytosol. nucleoside-diphosphate kinase (ATP:dADP) (EC 2.7.4.6), encoded by ECNA114_0453 or ECNA114_2596.
- H+ + dATP + H2O -> dITP + Ammonium in the cytosol. dATP amine hydrolysis (spontaneous), spontaneous (no gene).
- H2O + dITP -> Phosphate + H+ + dIDP in the cytosol. nucleoside-triphosphatase (dITP), encoded by ECNA114_4636.
- H2O + dITP -> Diphosphate + H+ + dIMP in the cytosol. Nucleoside triphosphate pyrophosphorylase (ditp) (EC 3.6.1.-, 3.6.1.66), encoded by ECNA114_3002.
- dIMP + H2O -> Deoxyinosine + Phosphate in the cytosol. 5'-nucleotidase (dIMP), encoded by ECNA114_2381 or ECNA114_2782.
- H2O + dATP -> H+ + Diphosphate + dAMP in the cytosol. Nucleoside triphosphate pyrophosphorylase (datp) (EC 3.6.1.19, 3.6.1.9), encoded by ECNA114_2818 or ECNA114_1929.
- H2O + dAMP -> Phosphate + Deoxyadenosine in the cytosol. 5'-nucleotidase (dAMP) (EC 3.1.3.5, 3.1.3.89), encoded by ECNA114_2381 or ECNA114_2782.
- H+ + H2O + Deoxyadenosine -> Deoxyinosine + Ammonium in the cytosol. Deoxyadenosine deaminase (EC 3.5.4.4), encoded by ECNA114_1670.
- glutaredoxin (reduced) + ADP -> glutaredoxin (oxidized) + H2O + dADP in the cytosol. ribonucleoside-diphosphate reductase (ADP) (glutaredoxin), encoded by (ECNA114_1122 and (ECNA114_2707 and ECNA114_2708)) or (ECNA114_3763 and (ECNA114_2707 and ECNA114_2708)) or (ECNA114_1701 and (ECNA114_2707 and ECNA114_2708)) or (ECNA114_0791 and (ECNA114_2707 and ECNA114_2708)).
- Reduced thioredoxin + GDP -> H2O + Oxidized thioredoxin + dGDP in the cytosol. ribonucleoside-diphosphate reductase (GDP) (EC 1.17.4.1), encoded by ((ECNA114_2327 and ECNA114_2328) and ECNA114_3919) or ((ECNA114_2327 and ECNA114_2328) and ECNA114_2655).
- ATP + dGMP <-> dGDP + ADP in the cytosol. deoxyguanylate kinase (dGMP:ATP) (EC 2.7.4.12, 2.7.4.13, 2.7.4.8), encoded by ECNA114_3792.
- ATP + dGDP <-> dGTP + ADP in the cytosol. nucleoside-diphosphate kinase (ATP:dGDP) (EC 2.7.4.6), encoded by ECNA114_0453 or ECNA114_2596.
- dGTP + H2O -> dGMP + Diphosphate + H+ in the cytosol. Nucleoside triphosphate pyrophosphorylase (dgtp) (EC 3.6.1.-, 3.6.1.19, 3.6.1.9), encoded by ECNA114_0092 or ECNA114_2818.
- dGMP + H2O -> Phosphate + Deoxyguanosine in the cytosol. 5'-nucleotidase (dGMP) (EC 3.1.3.5, 3.1.3.89), encoded by ECNA114_2381 or ECNA114_2782.
- dGTP + H2O -> Inorganic triphosphate + Deoxyguanosine in the cytosol. Nucleoside triphosphate tripolyhydrolase (EC 3.1.5.1), encoded by ECNA114_0151.
- glutaredoxin (reduced) + GDP -> glutaredoxin (oxidized) + H2O + dGDP in the cytosol. ribonucleoside-diphosphate reductase (GDP) (glutaredoxin), encoded by (ECNA114_0791 and (ECNA114_2707 and ECNA114_2708)) or (ECNA114_3763 and (ECNA114_2707 and ECNA114_2708)) or (ECNA114_1122 and (ECNA114_2707 and ECNA114_2708)) or (ECNA114_1701 and (ECNA114_2707 and ECNA114_2708)).
- Reduced thioredoxin + UDP -> H2O + dUDP + Oxidized thioredoxin in the cytosol. ribonucleoside-diphosphate reductase (UDP) (EC 1.17.4.1), encoded by ((ECNA114_2327 and ECNA114_2328) and ECNA114_3919) or ((ECNA114_2327 and ECNA114_2328) and ECNA114_2655).
- glutaredoxin (reduced) + UDP -> glutaredoxin (oxidized) + H2O + dUDP in the cytosol. ribonucleoside-diphosphate reductase (UDP) (glutaredoxin), encoded by (ECNA114_0791 and (ECNA114_2707 and ECNA114_2708)) or (ECNA114_1122 and (ECNA114_2707 and ECNA114_2708)) or (ECNA114_3763 and (ECNA114_2707 and ECNA114_2708)) or (ECNA114_1701 and (ECNA114_2707 and ECNA114_2708)).
- 2 H+ + ATP + 2 Flavodoxin reduced -> H2O + 2 flavodoxin semi oxidized + dATP in the cytosol. ribonucleoside-triphosphate reductase (ATP) (flavodoxin), encoded by (ECNA114_0623 and ECNA114_4063 and ECNA114_4460 and ECNA114_4459) or (ECNA114_2937 and ECNA114_4063 and ECNA114_4460 and ECNA114_4459) or (ECNA114_0623 and ECNA114_4460) or (ECNA114_2937 and ECNA114_4460).
- GTP + 2 H+ + 2 Flavodoxin reduced -> dGTP + H2O + 2 flavodoxin semi oxidized in the cytosol. ribonucleoside-triphosphate reductase (GTP) (flavodoxin), encoded by (ECNA114_0623 and ECNA114_4063 and ECNA114_4460 and ECNA114_4459) or (ECNA114_2937 and ECNA114_4063 and ECNA114_4460 and ECNA114_4459) or (ECNA114_0623 and ECNA114_4460) or (ECNA114_2937 and ECNA114_4460).